One subsystem of AGORA2 Blautia wexlerae AGR2146, a genome-scale metabolic model of Blautia wexlerae AGR2146, version 2.01: 3 reactions and 1 gene.

reaction | equation | compartment | EC | gene rule | PMID
Aminobutyraldehyde Dehydrogenase | 4-Aminobutanal + H2O + NAD+ -> 4-Aminobutanoate + 2 H+ + NADH | cytosol | 1.2.1.-, 1.2.1.19, 1.2.1.3 | G599_RS0111175 | -
4-Aminobutyraldehyde:nad[c]+ oxidoreductase | 4-Aminobutanal + H2O + NADP+ <-> 4-Aminobutanoate + 2 H+ + NADPH | cytosol | 1.2.1.3 | G599_RS0111175 | -
Beta-Aminopropion Aldehyde:NAD+ Oxidoreductase | beta-Aminopropion aldehyde + H2O + NAD+ -> beta-alanine + 2 H+ + NADH | cytosol | - | G599_RS0111175 | -

Subsystem: Beta-alanine metabolism